38289.55 (emmamglass/Bacterial_Pathogens_GENRE_Database): alpha-Linolenic acid metabolism
Organism: Corynebacterium jeikeium
3 reactions and 1 gene.
The model file names no subsystems; reactions are grouped by the subsystem or pathway that their identifiers have in BiGG, VMH, KEGG or MetaCyc, so a group may be only a fragment of its pathway.
The model names genes by KEGG entries, such as coa:DR71_1321. These are probably homologs, not this organism's own genes.

1. rxn07686 (rxn07686_c), EC 1.3.3.6
   OPC4-CoA + FAD ⇌ trans-2-Enoyl-OPC4-CoA + FADH2  (cytosol)
   Genes: coa:DR71_1321

2. rxn07678 (rxn07678_c), EC 1.3.3.6
   OPC8-CoA + FAD ⇌ trans-2-Enoyl-OPC8-CoA + FADH2  (cytosol)
   Genes: coa:DR71_1321

3. rxn07682 (rxn07682_c), EC 1.3.3.6
   OPC6-CoA + FAD ⇌ trans-2-Enoyl-OPC6-CoA + FADH2  (cytosol)
   Genes: coa:DR71_1321